One subsystem of AGORA2 Escherichia coli 90 0039, a genome-scale metabolic model of Escherichia coli 90 0039, version 2.01: 13 reactions and 12 genes.

1. ATP:Pantothenate 4-Phosphotransferase, EC 2.7.1.33
   ATP + pantetheine ⇌ ADP + proton + Pantetheine 4-phosphate  (cytosol)
   Genes: 1005401.3.4752_7.peg

2. Phosphopantetheine Adenylyltransferase (Ec 2.7.7.3)
   ATP + proton + Pantetheine 4-phosphate → Dephospho-CoA + Diphosphate  (cytosol)
   Genes: 1005401.3.4361_15.peg

3. Dephospho Coenzyme A Kinase, EC 2.7.1.24
   ATP + Dephospho-CoA → ADP + Coenzyme A + proton  (cytosol)
   Genes: 1005401.3.3_12.peg

4. 2 dehydropantoate formaldehyde lyase 3 methyl 2 oxobutanoate forming
   2-Dehydropantoate ⇌ 3-methyl-2-oxobutanoate + formaldehyde  (cytosol)
   Genes: BC82_RS03015

5. 3-methyl-2-oxobutanoate hydroxymethyltransferase, EC 2.1.2.11
   3-methyl-2-oxobutanoate + Water + 5,10-Methylenetetrahydrofolate → 2-Dehydropantoate + 5,6,7,8-Tetrahydrofolate  (cytosol)
   Genes: 1005401.3.37.peg

6. 2-dehydropantoate 2-reductase, EC 1.1.1.169
   2-Dehydropantoate + proton + Nicotinamide adenine dinucleotide phosphate - reduced → Nicotinamide adenine dinucleotide phosphate + (R)-Pantoate  (cytosol)
   Genes: 1005401.3.477.peg

7. pantothenate synthase, EC 6.3.2.1
   beta-alanine + ATP + (R)-Pantoate → AMP + proton + (R)-Pantothenate + Diphosphate  (cytosol)
   Genes: 1005401.3.36.peg

8. Pantothenate Kinase, EC 2.7.1.33
   ATP + (R)-Pantothenate → D-4-Phosphopantothenate + ADP + proton  (cytosol)
   Genes: 1005401.3.4752_7.peg

9. Phosphopantothenate-Cysteine Ligase, EC 6.3.2.-, 6.3.2.5
   D-4-Phosphopantothenate + ATP + L-cysteine → N-((R)-4-Phosphopantothenoyl)-L-cysteine + AMP + proton + Diphosphate  (cytosol)
   Genes: BC82_RS04945

10. Phosphopantothenoylcysteine Decarboxylase, EC 4.1.1.36
   N-((R)-4-Phosphopantothenoyl)-L-cysteine + proton → Carbon dioxide + Pantetheine 4-phosphate  (cytosol)
   Genes: 1005401.3.4366.peg

11. (R)-4-Phosphopantothenate:L-Cysteine Ligase Ec:6.3.2.5
   D-4-Phosphopantothenate + CTP + L-cysteine → N-((R)-4-Phosphopantothenoyl)-L-cysteine + CMP + proton + Diphosphate  (cytosol)
   Genes: 1005401.3.4366.peg

12. acyl-carrier protein synthase, EC 2.7.8.7
   apoprotein + Coenzyme A → acyl carrier protein + proton + adenosine 3,5-bismonophosphate(4-)  (cytosol)
   Genes: BC82_RS19510 or BC82_RS10250

13. [acyl-carrier-protein] phosphodiesterase, EC 3.1.4.14
   acyl carrier protein + Water → apoprotein + proton + Pantetheine 4-phosphate  (cytosol)
   Genes: BC82_RS23070

Subsystem: CoA synthesis